Tetracycline biosynthesis in Eubacterium siraeum 70/3
Subsystem of Path2Models BMID000000142349, a genome-scale metabolic model of Eubacterium siraeum 70/3. It holds 1 reaction and 4 genes.
The model assigns no subsystems; reactions are grouped by the KEGG pathway of their KEGG reaction, so a group may be only a fragment of its pathway. Arrows are two-way because the pipeline did not curate directions.

1. Acetyl-CoA:carbon-dioxide ligase (ADP-forming), EC 6.4.1.2
   H(+) + malonyl-CoA(5-) + ADP + phosphate ⇌ acetyl-CoA(4-) + ATP + bicarbonate  (intracellular)
   Genes: EUS_26540 or EUS_26560 or EUS_26570 or EUS_26580

Genes: EUS_26540, EUS_26560, EUS_26570, EUS_26580